Reactions with no subsystem in Saccharomyces cerevisiae S288C (part 42 of 128)
Subsystem of modelSCE_Humantransferin (edkerk/pcSecYeastSpecies), a genome-scale metabolic model of Saccharomyces cerevisiae S288C. It holds 21260 reactions and 874 genes.

- YNL318C_misf_G6 -> YNL318C_misfolding in the cytoplasm. YNL318C ERAD sec Dsk2p Rad23p Uba1p complex, no gene assigned.
- YNL318C_misfolding -> YNL318C_subunit in the cytoplasm. YNL318C_degradation_misfolding_c, no gene assigned.
- 702 H2O + 702 ATP + YNL318C_subunit -> 702 H+ + 702 phosphate + 23 L-glutamate + 19 L-methionine + 22 L-alanine + 14 L-glutamine + 702 ADP + 17 L-aspartate + 43 L-glycine + 14 L-arginine + 29 L-asparagine + 36 L-serine + 10 L-cysteine + 7 L-histidine + 68 L-isoleucine + 17 L-proline + 37 L-threonine + 11 L-tryptophan + 24 L-tyrosine + 54 L-leucine + 27 L-lysine + 37 L-phenylalanine + 32 L-valine in the cytoplasm. r_YNL318C_subunit_degradation, no gene assigned.
- H2O + GTP + YNL318C -> H+ + phosphate + GDP + YNL318C_COP_coated in the endoplasmic reticulum. YNL318C_COPII_TransM_ERGL1B_sec_Sec12p_Sar1p_Sec23p_Sec24p_Bet1p_Bos1p_complex Pre budding complex forming for soluble proteins, no gene assigned.
- YNL318C -> YNL318C_mature in the Golgi. YNL318C Mature, no gene assigned.
- 22 H2O + 22 ATP + YNL325C -> 22 H+ + 22 phosphate + 22 ADP + YNL325C_misf in the endoplasmic reticulum. YNL325C ERAD misfold sec Kar2p complex, no gene assigned.
- YNL325C_misf -> YNL325C_misf_G1 in the endoplasmic reticulum. YNL325C_ERAD2B, no gene assigned.
- YNL325C_misf_G1 -> YNL325C_misf_G2 in the endoplasmic reticulum. YNL325C_ER no real function3, no gene assigned.
- YNL325C_misf_G2 -> YNL325C_misf_G3 in the endoplasmic reticulum. YNL325C_ER no real function4, no gene assigned.
- YNL325C_misf_G3 -> YNL325C_misf_G4 in the endoplasmic reticulum. YNL325C_GPImisfoldII, no gene assigned.
- YNL325C_misf_G4 -> YNL325C_misf_G5 in the endoplasmic reticulum. YNL325C_Survaliancecplx formation of misfoled protein_Yos9p_Hrd3p_Hrd1p_Usa1p_Der1p, no gene assigned.
- YNL325C_misf -> YNL325C_misf2 in the endoplasmic reticulum. YNL325C_cycle_accumulation, no gene assigned.
- 220 H2O + 220 ATP + YNL325C_misf2 -> 220 H+ + 220 phosphate + 220 ADP + YNL325C_misfolding_acc in the endoplasmic reticulum. YNL325C cycle accumulation sec acc kar2p complex, no gene assigned.
- YNL325C_misf_G6 -> YNL325C_misfolding in the cytoplasm. YNL325C ERAD sec Dsk2p Rad23p Uba1p complex, no gene assigned.
- YNL325C_misfolding -> YNL325C_subunit in the cytoplasm. YNL325C_degradation_misfolding_c, no gene assigned.
- 1142 H2O + 1142 ATP + YNL325C_subunit -> 1142 H+ + 1142 phosphate + 53 L-glutamate + 21 L-methionine + 35 L-alanine + 28 L-glutamine + 1142 ADP + 69 L-aspartate + 46 L-glycine + 40 L-arginine + 54 L-asparagine + 59 L-serine + 11 L-cysteine + 24 L-histidine + 72 L-isoleucine + 28 L-proline + 61 L-threonine + 14 L-tryptophan + 45 L-tyrosine + 76 L-leucine + 56 L-lysine + 45 L-phenylalanine + 43 L-valine in the cytoplasm. r_YNL325C_subunit_degradation, no gene assigned.
- H2O + GTP + YNL325C -> H+ + phosphate + GDP + YNL325C_COP_coated in the endoplasmic reticulum. YNL325C_s_COPII_normal_ERGL1A_sec_Sec12p_Sar1p_Sec23p_Sec24p_Erv29p_Bet1p_Bos1p_complex Pre budding complex forming for soluble proteins, no gene assigned.
- YNL325C -> YNL325C_mature in the Golgi. YNL325C Mature, no gene assigned.
- YNR001C_peptide -> YNR001C_folding in the mitochondrion. YNR001C folding into m, no gene assigned.
- YNR001C_folding -> YNR001C_misfolding in the mitochondrion. YNR001C Misfolding, no gene assigned.
- YNR001C_misfolding -> YNR001C_subunit in the mitochondrion. YNR001C Misfolding, no gene assigned.
- 17 H2O + 17 ATP + YNR008W -> 17 H+ + 17 phosphate + 17 ADP + YNR008W_misf in the endoplasmic reticulum. YNR008W ERAD misfold sec Kar2p complex, no gene assigned.
- YNR008W_misf -> YNR008W_misf_G1 in the endoplasmic reticulum. YNR008W_ERAD2B, no gene assigned.
- YNR008W_misf_G1 -> YNR008W_misf_G2 in the endoplasmic reticulum. YNR008W_ER no real function3, no gene assigned.
- YNR008W_misf_G2 -> YNR008W_misf_G3 in the endoplasmic reticulum. YNR008W_ER no real function4, no gene assigned.
- YNR008W_misf_G3 -> YNR008W_misf_G4 in the endoplasmic reticulum. YNR008W_GPImisfoldII, no gene assigned.
- YNR008W_misf_G4 -> YNR008W_misf_G5 in the endoplasmic reticulum. YNR008W sec Cue1p Ubc6p Ubc7p Hrd1p Hrd3p Der1p complex, no gene assigned.
- YNR008W_misf_G4 -> YNR008W_misf_G5 in the endoplasmic reticulum. YNR008W_ERADM2_sec_Cue1p_Ubc6p_Ubc7p_Doa10p_complex, no gene assigned.
- YNR008W_misf -> YNR008W_misf2 in the endoplasmic reticulum. YNR008W_cycle_accumulation, no gene assigned.
- 170 H2O + 170 ATP + YNR008W_misf2 -> 170 H+ + 170 phosphate + 170 ADP + YNR008W_misfolding_acc in the endoplasmic reticulum. YNR008W cycle accumulation sec acc kar2p complex, no gene assigned.
- YNR008W_misf_G6 -> YNR008W_misfolding in the cytoplasm. YNR008W ERAD sec Dsk2p Rad23p Uba1p complex, no gene assigned.
- YNR008W_misfolding -> YNR008W_subunit in the cytoplasm. YNR008W_degradation_misfolding_c, no gene assigned.
- 859 H2O + 859 ATP + YNR008W_subunit -> 859 H+ + 859 phosphate + 41 L-glutamate + 23 L-methionine + 34 L-alanine + 22 L-glutamine + 859 ADP + 44 L-aspartate + 54 L-glycine + 37 L-arginine + 41 L-asparagine + 51 L-serine + 5 L-cysteine + 22 L-histidine + 37 L-isoleucine + 27 L-proline + 23 L-threonine + 16 L-tryptophan + 24 L-tyrosine + 55 L-leucine + 39 L-lysine + 31 L-phenylalanine + 36 L-valine in the cytoplasm. r_YNR008W_subunit_degradation, no gene assigned.
- H2O + GTP + YNR008W -> H+ + phosphate + GDP + YNR008W_COP_coated in the endoplasmic reticulum. YNR008W_COPII_TransM_ERGL1B_sec_Sec12p_Sar1p_Sec23p_Sec24p_Bet1p_Bos1p_complex Pre budding complex forming for soluble proteins, no gene assigned.
- YNR008W -> YNR008W_mature in the Golgi. YNR008W Mature, no gene assigned.
- YNR008W_mature -> YNR008W_folding in the endoplasmic reticulum. YNR008W_mature_GLER3_final demand, no gene assigned.
- 22 H2O + 22 ATP + YNR013C -> 22 H+ + 22 phosphate + 22 ADP + YNR013C_misf in the endoplasmic reticulum. YNR013C ERAD misfold sec Kar2p complex, no gene assigned.
- YNR013C_misf -> YNR013C_misf_G1 in the endoplasmic reticulum. YNR013C_ERAD2B, no gene assigned.
- YNR013C_misf_G1 -> YNR013C_misf_G2 in the endoplasmic reticulum. YNR013C_ER no real function3, no gene assigned.
- YNR013C_misf_G2 -> YNR013C_misf_G3 in the endoplasmic reticulum. YNR013C_ER no real function4, no gene assigned.
- YNR013C_misf_G3 -> YNR013C_misf_G4 in the endoplasmic reticulum. YNR013C_GPImisfoldII, no gene assigned.
- YNR013C_misf_G4 -> YNR013C_misf_G5 in the endoplasmic reticulum. YNR013C_Survaliancecplx formation of misfoled protein_Yos9p_Hrd3p_Hrd1p_Usa1p_Der1p, no gene assigned.
- YNR013C_misf -> YNR013C_misf2 in the endoplasmic reticulum. YNR013C_cycle_accumulation, no gene assigned.
- 220 H2O + 220 ATP + YNR013C_misf2 -> 220 H+ + 220 phosphate + 220 ADP + YNR013C_misfolding_acc in the endoplasmic reticulum. YNR013C cycle accumulation sec acc kar2p complex, no gene assigned.
- YNR013C_misf_G6 -> YNR013C_misfolding in the cytoplasm. YNR013C ERAD sec Dsk2p Rad23p Uba1p complex, no gene assigned.
- YNR013C_misfolding -> YNR013C_subunit in the cytoplasm. YNR013C_degradation_misfolding_c, no gene assigned.
- 1162 H2O + 1162 ATP + YNR013C_subunit -> 1162 H+ + 1162 phosphate + 30 L-glutamate + 31 L-methionine + 56 L-alanine + 41 L-glutamine + 1162 ADP + 35 L-aspartate + 37 L-glycine + 25 L-arginine + 55 L-asparagine + 97 L-serine + 10 L-cysteine + 20 L-histidine + 76 L-isoleucine + 42 L-proline + 57 L-threonine + 13 L-tryptophan + 20 L-tyrosine + 105 L-leucine + 43 L-lysine + 47 L-phenylalanine + 55 L-valine in the cytoplasm. r_YNR013C_subunit_degradation, no gene assigned.
- H2O + GTP + YNR013C -> H+ + phosphate + GDP + YNR013C_COP_coated in the endoplasmic reticulum. YNR013C_COPII_TransM_ERGL1B_sec_Sec12p_Sar1p_Sec23p_Sec24p_Bet1p_Bos1p_complex Pre budding complex forming for soluble proteins, no gene assigned.
- YNR013C -> YNR013C_mature in the Golgi. YNR013C Mature, no gene assigned.
- 56 H2O + 56 ATP + YNR016C -> 56 H+ + 56 phosphate + 56 ADP + YNR016C_misf in the endoplasmic reticulum. YNR016C ERAD misfold sec Kar2p complex, no gene assigned.
- YNR016C_misf -> YNR016C_misf_G1 in the endoplasmic reticulum. YNR016C_ERAD2B, no gene assigned.
- YNR016C_misf_G1 -> YNR016C_misf_G2 in the endoplasmic reticulum. YNR016C_ER no real function3, no gene assigned.
- YNR016C_misf_G2 -> YNR016C_misf_G3 in the endoplasmic reticulum. YNR016C_ER no real function4, no gene assigned.
- YNR016C_misf_G3 -> YNR016C_misf_G4 in the endoplasmic reticulum. YNR016C_GPImisfoldII, no gene assigned.
- YNR016C_misf_G4 -> YNR016C_misf_G5 in the endoplasmic reticulum. YNR016C_Survaliancecplx formation of misfoled protein_Yos9p_Hrd3p_Hrd1p_Usa1p_Der1p, no gene assigned.
- YNR016C_misf -> YNR016C_misf2 in the endoplasmic reticulum. YNR016C_cycle_accumulation, no gene assigned.
- 560 H2O + 560 ATP + YNR016C_misf2 -> 560 H+ + 560 phosphate + 560 ADP + YNR016C_misfolding_acc in the endoplasmic reticulum. YNR016C cycle accumulation sec acc kar2p complex, no gene assigned.
- YNR016C_misf_G6 -> YNR016C_misfolding in the cytoplasm. YNR016C ERAD sec Dsk2p Rad23p Uba1p complex, no gene assigned.
- YNR016C_misfolding -> YNR016C_subunit in the cytoplasm. YNR016C_degradation_misfolding_c, no gene assigned.
- 2902 H2O + 2902 ATP + YNR016C_subunit -> 2902 H+ + 2902 phosphate + 173 L-glutamate + 51 L-methionine + 157 L-alanine + 80 L-glutamine + 2902 ADP + 123 L-aspartate + 149 L-glycine + 122 L-arginine + 102 L-asparagine + 156 L-serine + 12 L-cysteine + 53 L-histidine + 161 L-isoleucine + 105 L-proline + 113 L-threonine + 24 L-tryptophan + 68 L-tyrosine + 199 L-leucine + 137 L-lysine + 92 L-phenylalanine + 157 L-valine in the cytoplasm. r_YNR016C_subunit_degradation, no gene assigned.
- H2O + GTP + YNR016C -> H+ + phosphate + GDP + YNR016C_COP_coated in the endoplasmic reticulum. YNR016C_s_COPII_normal_ERGL1A_sec_Sec12p_Sar1p_Sec23p_Sec24p_Erv29p_Bet1p_Bos1p_complex Pre budding complex forming for soluble proteins, no gene assigned.
- YNR016C -> YNR016C_mature in the Golgi. YNR016C Mature, no gene assigned.
- 16 H2O + 16 ATP + YNR019W -> 16 H+ + 16 phosphate + 16 ADP + YNR019W_misf in the endoplasmic reticulum. YNR019W ERAD misfold sec Kar2p complex, no gene assigned.
- YNR019W_misf -> YNR019W_misf_G1 in the endoplasmic reticulum. YNR019W_ERAD2B, no gene assigned.
- YNR019W_misf_G1 -> YNR019W_misf_G2 in the endoplasmic reticulum. YNR019W_ER no real function3, no gene assigned.
- YNR019W_misf_G2 -> YNR019W_misf_G3 in the endoplasmic reticulum. YNR019W_ER no real function4, no gene assigned.
- YNR019W_misf_G3 -> YNR019W_misf_G4 in the endoplasmic reticulum. YNR019W_GPImisfoldII, no gene assigned.
- YNR019W_misf_G4 -> YNR019W_misf_G5 in the endoplasmic reticulum. YNR019W sec Cue1p Ubc6p Ubc7p Hrd1p Hrd3p Der1p complex, no gene assigned.
- YNR019W_misf_G4 -> YNR019W_misf_G5 in the endoplasmic reticulum. YNR019W_ERADM2_sec_Cue1p_Ubc6p_Ubc7p_Doa10p_complex, no gene assigned.
- YNR019W_misf -> YNR019W_misf2 in the endoplasmic reticulum. YNR019W_cycle_accumulation, no gene assigned.
- 160 H2O + 160 ATP + YNR019W_misf2 -> 160 H+ + 160 phosphate + 160 ADP + YNR019W_misfolding_acc in the endoplasmic reticulum. YNR019W cycle accumulation sec acc kar2p complex, no gene assigned.
- YNR019W_misf_G6 -> YNR019W_misfolding in the cytoplasm. YNR019W ERAD sec Dsk2p Rad23p Uba1p complex, no gene assigned.
- YNR019W_misfolding -> YNR019W_subunit in the cytoplasm. YNR019W_degradation_misfolding_c, no gene assigned.
- 834 H2O + 834 ATP + YNR019W_subunit -> 834 H+ + 834 phosphate + 33 L-glutamate + 26 L-methionine + 37 L-alanine + 16 L-glutamine + 834 ADP + 29 L-aspartate + 31 L-glycine + 22 L-arginine + 28 L-asparagine + 51 L-serine + 8 L-cysteine + 14 L-histidine + 45 L-isoleucine + 17 L-proline + 45 L-threonine + 16 L-tryptophan + 28 L-tyrosine + 64 L-leucine + 41 L-lysine + 50 L-phenylalanine + 42 L-valine in the cytoplasm. r_YNR019W_subunit_degradation, no gene assigned.
- H2O + GTP + YNR019W -> H+ + phosphate + GDP + YNR019W_COP_coated in the endoplasmic reticulum. YNR019W_COPII_TransM_ERGL1B_sec_Sec12p_Sar1p_Sec23p_Sec24p_Bet1p_Bos1p_complex Pre budding complex forming for soluble proteins, no gene assigned.
- YNR019W -> YNR019W_mature in the Golgi. YNR019W Mature, no gene assigned.
- 14 H2O + 14 ATP + YNR030W -> 14 H+ + 14 phosphate + 14 ADP + YNR030W_misf in the endoplasmic reticulum. YNR030W ERAD misfold sec Kar2p complex, no gene assigned.
- YNR030W_misf -> YNR030W_misf_G1 in the endoplasmic reticulum. YNR030W_ERAD2B, no gene assigned.
- YNR030W_misf_G1 -> YNR030W_misf_G2 in the endoplasmic reticulum. YNR030W_ER no real function3, no gene assigned.
- YNR030W_misf_G2 -> YNR030W_misf_G3 in the endoplasmic reticulum. YNR030W_ER no real function4, no gene assigned.
- YNR030W_misf_G3 -> YNR030W_misf_G4 in the endoplasmic reticulum. YNR030W_GPImisfoldII, no gene assigned.
- YNR030W_misf_G4 -> YNR030W_misf_G5 in the endoplasmic reticulum. YNR030W sec Cue1p Ubc6p Ubc7p Hrd1p Hrd3p Der1p complex, no gene assigned.
- YNR030W_misf_G4 -> YNR030W_misf_G5 in the endoplasmic reticulum. YNR030W_ERADM2_sec_Cue1p_Ubc6p_Ubc7p_Doa10p_complex, no gene assigned.
- YNR030W_misf -> YNR030W_misf2 in the endoplasmic reticulum. YNR030W_cycle_accumulation, no gene assigned.
- 140 H2O + 140 ATP + YNR030W_misf2 -> 140 H+ + 140 phosphate + 140 ADP + YNR030W_misfolding_acc in the endoplasmic reticulum. YNR030W cycle accumulation sec acc kar2p complex, no gene assigned.
- YNR030W_misf_G6 -> YNR030W_misfolding in the cytoplasm. YNR030W ERAD sec Dsk2p Rad23p Uba1p complex, no gene assigned.
- YNR030W_misfolding -> YNR030W_subunit in the cytoplasm. YNR030W_degradation_misfolding_c, no gene assigned.
- 689 H2O + 689 ATP + YNR030W_subunit -> 689 H+ + 689 phosphate + 24 L-glutamate + 17 L-methionine + 30 L-alanine + 12 L-glutamine + 689 ADP + 20 L-aspartate + 27 L-glycine + 12 L-arginine + 24 L-asparagine + 36 L-serine + 4 L-cysteine + 10 L-histidine + 45 L-isoleucine + 23 L-proline + 40 L-threonine + 9 L-tryptophan + 23 L-tyrosine + 61 L-leucine + 30 L-lysine + 44 L-phenylalanine + 40 L-valine in the cytoplasm. r_YNR030W_subunit_degradation, no gene assigned.
- H2O + GTP + YNR030W -> H+ + phosphate + GDP + YNR030W_COP_coated in the endoplasmic reticulum. YNR030W_COPII_TransM_ERGL1B_sec_Sec12p_Sar1p_Sec23p_Sec24p_Bet1p_Bos1p_complex Pre budding complex forming for soluble proteins, no gene assigned.
- YNR030W -> YNR030W_mature in the Golgi. YNR030W Mature, no gene assigned.
- YNR041C_peptide -> YNR041C_folding in the mitochondrion. YNR041C folding into m, no gene assigned.
- YNR041C_folding -> YNR041C_misfolding in the mitochondrion. YNR041C Misfolding, no gene assigned.
- YNR041C_misfolding -> YNR041C_subunit in the mitochondrion. YNR041C Misfolding, no gene assigned.
- 14 H2O + 14 ATP + YNR056C -> 14 H+ + 14 phosphate + 14 ADP + YNR056C_misf in the endoplasmic reticulum. YNR056C ERAD misfold sec Kar2p complex, no gene assigned.
- YNR056C_misf -> YNR056C_misf_G1 in the endoplasmic reticulum. YNR056C_ERAD2B, no gene assigned.
- YNR056C_misf_G1 -> YNR056C_misf_G2 in the endoplasmic reticulum. YNR056C_ER no real function3, no gene assigned.
- YNR056C_misf_G2 -> YNR056C_misf_G3 in the endoplasmic reticulum. YNR056C_ER no real function4, no gene assigned.
- YNR056C_misf_G3 -> YNR056C_misf_G4 in the endoplasmic reticulum. YNR056C_GPImisfoldII, no gene assigned.
- YNR056C_misf_G4 -> YNR056C_misf_G5 in the endoplasmic reticulum. YNR056C_Survaliancecplx formation of misfoled protein_Yos9p_Hrd3p_Hrd1p_Usa1p_Der1p, no gene assigned.
- YNR056C_misf -> YNR056C_misf2 in the endoplasmic reticulum. YNR056C_cycle_accumulation, no gene assigned.
- 140 H2O + 140 ATP + YNR056C_misf2 -> 140 H+ + 140 phosphate + 140 ADP + YNR056C_misfolding_acc in the endoplasmic reticulum. YNR056C cycle accumulation sec acc kar2p complex, no gene assigned.
- YNR056C_misf_G6 -> YNR056C_misfolding in the cytoplasm. YNR056C ERAD sec Dsk2p Rad23p Uba1p complex, no gene assigned.
- YNR056C_misfolding -> YNR056C_subunit in the cytoplasm. YNR056C_degradation_misfolding_c, no gene assigned.
- 729 H2O + 729 ATP + YNR056C_subunit -> 729 H+ + 729 phosphate + 20 L-glutamate + 17 L-methionine + 29 L-alanine + 11 L-glutamine + 729 ADP + 15 L-aspartate + 35 L-glycine + 15 L-arginine + 22 L-asparagine + 63 L-serine + 19 L-cysteine + 10 L-histidine + 56 L-isoleucine + 22 L-proline + 32 L-threonine + 10 L-tryptophan + 20 L-tyrosine + 49 L-leucine + 20 L-lysine + 48 L-phenylalanine + 49 L-valine in the cytoplasm. r_YNR056C_subunit_degradation, no gene assigned.
- H2O + GTP + YNR056C -> H+ + phosphate + GDP + YNR056C_COP_coated in the endoplasmic reticulum. YNR056C_COPII_TransM_ERGL1B_sec_Sec12p_Sar1p_Sec23p_Sec24p_Bet1p_Bos1p_complex Pre budding complex forming for soluble proteins, no gene assigned.
- YNR056C -> YNR056C_mature in the Golgi. YNR056C Mature, no gene assigned.
- YNR060W_misfolding -> YNR060W_subunit in the cytoplasm. YNR060W_degradation_misfolding_c, no gene assigned.
- 911 H2O + 911 ATP + YNR060W_subunit -> 911 H+ + 911 phosphate + 37 L-glutamate + 16 L-methionine + 56 L-alanine + 16 L-glutamine + 911 ADP + 18 L-aspartate + 44 L-glycine + 33 L-arginine + 32 L-asparagine + 42 L-serine + 12 L-cysteine + 21 L-histidine + 48 L-isoleucine + 28 L-proline + 42 L-threonine + 10 L-tryptophan + 47 L-tyrosine + 70 L-leucine + 45 L-lysine + 41 L-phenylalanine + 44 L-valine in the cytoplasm. r_YNR060W_subunit_degradation, no gene assigned.
- 6 GDP-alpha-D-mannose + YNR060W_M8 -> 6 GDP + YNR060W_M8_GNG_G1 in the Golgi. YNR060W M8 GLNG Golgi N linked glycosylation I sec Och1p complex, no gene assigned.
- 54 GDP-alpha-D-mannose + YNR060W_M8_GNG_G1 -> 54 GDP + YNR060W_M8_GNG_G2 in the Golgi. YNR060W M8 GLNG Golgi N linked glycosylation II sec MPOLI complex, no gene assigned.
- 180 GDP-alpha-D-mannose + YNR060W_M8_GNG_G2 -> 180 GDP + YNR060W_M8_GNG_G3 in the Golgi. YNR060W M8 GLNG Golgi N linked glycosylation III sec MPoLII complex, no gene assigned.
- 6 GDP-alpha-D-mannose + YNR060W_M8_GNG_G3 -> 6 GDP + YNR060W_M8_GNG_G4 in the Golgi. YNR060W M8 GLNG Golgi N linked glycosylation II sec Mnn1p Mnn2p Mnn5p complex, no gene assigned.
- YNR060W_M8_GNG_G4 -> YNR060W_M8_GNG_G4_mature in the Golgi. YNR060W_M8_GNG_G4 Mature, no gene assigned.
- YNR067C_misfolding -> YNR067C_subunit in the cytoplasm. YNR067C_degradation_misfolding_c, no gene assigned.
- 1431 H2O + 1431 ATP + YNR067C_subunit -> 1431 H+ + 1431 phosphate + 50 L-glutamate + 22 L-methionine + 66 L-alanine + 43 L-glutamine + 1431 ADP + 55 L-aspartate + 60 L-glycine + 16 L-arginine + 66 L-asparagine + 196 L-serine + L-cysteine + 14 L-histidine + 68 L-isoleucine + 41 L-proline + 108 L-threonine + 13 L-tryptophan + 60 L-tyrosine + 86 L-leucine + 31 L-lysine + 38 L-phenylalanine + 68 L-valine in the cytoplasm. r_YNR067C_subunit_degradation, no gene assigned.
- 10 GDP-alpha-D-mannose + YNR067C_M8 -> 10 GDP + YNR067C_M8_GNG_G1 in the Golgi. YNR067C M8 GLNG Golgi N linked glycosylation I sec Och1p complex, no gene assigned.
- 90 GDP-alpha-D-mannose + YNR067C_M8_GNG_G1 -> 90 GDP + YNR067C_M8_GNG_G2 in the Golgi. YNR067C M8 GLNG Golgi N linked glycosylation II sec MPOLI complex, no gene assigned.
- 300 GDP-alpha-D-mannose + YNR067C_M8_GNG_G2 -> 300 GDP + YNR067C_M8_GNG_G3 in the Golgi. YNR067C M8 GLNG Golgi N linked glycosylation III sec MPoLII complex, no gene assigned.
- 10 GDP-alpha-D-mannose + YNR067C_M8_GNG_G3 -> 10 GDP + YNR067C_M8_GNG_G4 in the Golgi. YNR067C M8 GLNG Golgi N linked glycosylation II sec Mnn1p Mnn2p Mnn5p complex, no gene assigned.
- YNR067C_M8_GNG_G4 -> YNR067C_M8_GNG_G4_mature in the Golgi. YNR067C_M8_GNG_G4 Mature, no gene assigned.
- 14 H2O + 14 ATP + YNR072W -> 14 H+ + 14 phosphate + 14 ADP + YNR072W_misf in the endoplasmic reticulum. YNR072W ERAD misfold sec Kar2p complex, no gene assigned.
- YNR072W_misf -> YNR072W_misf_G1 in the endoplasmic reticulum. YNR072W_ERAD2B, no gene assigned.
- YNR072W_misf_G1 -> YNR072W_misf_G2 in the endoplasmic reticulum. YNR072W_ER no real function3, no gene assigned.
- YNR072W_misf_G2 -> YNR072W_misf_G3 in the endoplasmic reticulum. YNR072W_ER no real function4, no gene assigned.
- YNR072W_misf_G3 -> YNR072W_misf_G4 in the endoplasmic reticulum. YNR072W_GPImisfoldII, no gene assigned.
- YNR072W_misf_G4 -> YNR072W_misf_G5 in the endoplasmic reticulum. YNR072W_Survaliancecplx formation of misfoled protein_Yos9p_Hrd3p_Hrd1p_Usa1p_Der1p, no gene assigned.
- YNR072W_misf -> YNR072W_misf2 in the endoplasmic reticulum. YNR072W_cycle_accumulation, no gene assigned.
- 140 H2O + 140 ATP + YNR072W_misf2 -> 140 H+ + 140 phosphate + 140 ADP + YNR072W_misfolding_acc in the endoplasmic reticulum. YNR072W cycle accumulation sec acc kar2p complex, no gene assigned.
- YNR072W_misf_G6 -> YNR072W_misfolding in the cytoplasm. YNR072W ERAD sec Dsk2p Rad23p Uba1p complex, no gene assigned.
- YNR072W_misfolding -> YNR072W_subunit in the cytoplasm. YNR072W_degradation_misfolding_c, no gene assigned.
- 733 H2O + 733 ATP + YNR072W_subunit -> 733 H+ + 733 phosphate + 28 L-glutamate + 17 L-methionine + 34 L-alanine + 14 L-glutamine + 733 ADP + 21 L-aspartate + 54 L-glycine + 19 L-arginine + 16 L-asparagine + 41 L-serine + 14 L-cysteine + 6 L-histidine + 48 L-isoleucine + 24 L-proline + 27 L-threonine + 13 L-tryptophan + 25 L-tyrosine + 53 L-leucine + 29 L-lysine + 40 L-phenylalanine + 42 L-valine in the cytoplasm. r_YNR072W_subunit_degradation, no gene assigned.
- H2O + GTP + YNR072W -> H+ + phosphate + GDP + YNR072W_COP_coated in the endoplasmic reticulum. YNR072W_COPII_TransM_ERGL1B_sec_Sec12p_Sar1p_Sec23p_Sec24p_Bet1p_Bos1p_complex Pre budding complex forming for soluble proteins, no gene assigned.
- YNR072W -> YNR072W_mature in the Golgi. YNR072W Mature, no gene assigned.
- 6-O-2-O-((2-aminoethyl)phosphoryl)-alpha-D-mannosyl-(1-2)-{alpha-D-mannosyl-2-O-((2-aminoethyl)phosphoryl)-(1-2)-alpha-D-mannosyl-(1-6)-2-O-((2-aminoethyl)phosphoryl)-alpha-D-mannosyl-(1-4)-alpha-D-glucosaminyl}-O-acyl-1-phosphatidyl-1D-myo-inositol + YOL011W -> H2O + YOL011W_GPI_G1 in the endoplasmic reticulum. YOL011W_GPI_the luminal part of the protein is attached to a GPI anchor via a phosphoethanolaminethe luminal part of the protein is attached to a GPI anchor via a phosphoethanolamine_GPIR_complex, no gene assigned.
- H2O + YOL011W_GPI_G2 -> oleate + YOL011W_GPI_G3 in the endoplasmic reticulum. YOL011W_GPI_removal of the unsaturated acyl chain at the sn-2 position of diacylglycerol to form lyso-GPI_Per1p, no gene assigned.
- hexacosanoyl-CoA + YOL011W_GPI_G3 -> H+ + coenzyme A + YOL011W_GPI_G4 in the endoplasmic reticulum. YOL011W_GPI_C26 saturated acyl chain is transferred to the sn-2 position_Gup1p, no gene assigned.
- YOL011W_misfolding -> YOL011W_subunit in the cytoplasm. YOL011W_degradation_misfolding_c, no gene assigned.
- 858 H2O + 858 ATP + YOL011W_subunit -> 858 H+ + 858 phosphate + 27 L-glutamate + 14 L-methionine + 44 L-alanine + 20 L-glutamine + 858 ADP + 43 L-aspartate + 46 L-glycine + 22 L-arginine + 53 L-asparagine + 79 L-serine + 8 L-cysteine + 8 L-histidine + 33 L-isoleucine + 31 L-proline + 44 L-threonine + 11 L-tryptophan + 18 L-tyrosine + 57 L-leucine + 25 L-lysine + 39 L-phenylalanine + 39 L-valine in the cytoplasm. r_YOL011W_subunit_degradation, no gene assigned.
- 14 GDP-alpha-D-mannose + YOL011W_GPI_G6_M8 -> 14 GDP + YOL011W_GPI_G6_M8_GNG_G1 in the Golgi. YOL011W GPI G6 M8 GLNG Golgi N linked glycosylation I sec Och1p complex, no gene assigned.
- 126 GDP-alpha-D-mannose + YOL011W_GPI_G6_M8_GNG_G1 -> 126 GDP + YOL011W_GPI_G6_M8_GNG_G2 in the Golgi. YOL011W GPI G6 M8 GLNG Golgi N linked glycosylation II sec MPOLI complex, no gene assigned.
- 420 GDP-alpha-D-mannose + YOL011W_GPI_G6_M8_GNG_G2 -> 420 GDP + YOL011W_GPI_G6_M8_GNG_G3 in the Golgi. YOL011W GPI G6 M8 GLNG Golgi N linked glycosylation III sec MPoLII complex, no gene assigned.
- 14 GDP-alpha-D-mannose + YOL011W_GPI_G6_M8_GNG_G3 -> 14 GDP + YOL011W_GPI_G6_M8_GNG_G4 in the Golgi. YOL011W GPI G6 M8 GLNG Golgi N linked glycosylation II sec Mnn1p Mnn2p Mnn5p complex, no gene assigned.
- YOL011W_GPI_G6_M8_GNG_G4 -> YOL011W_GPI_G6_M8_GNG_G4_mature in the Golgi. YOL011W_GPI_G6_M8_GNG_G4 Mature, no gene assigned.
- 15 H2O + 15 ATP + YOL020W -> 15 H+ + 15 phosphate + 15 ADP + YOL020W_misf in the endoplasmic reticulum. YOL020W ERAD misfold sec Kar2p complex, no gene assigned.
- YOL020W_misf -> YOL020W_misf_G1 in the endoplasmic reticulum. YOL020W_ERAD2B, no gene assigned.
- YOL020W_misf_G1 -> YOL020W_misf_G2 in the endoplasmic reticulum. YOL020W_ER no real function3, no gene assigned.
- YOL020W_misf_G2 -> YOL020W_misf_G3 in the endoplasmic reticulum. YOL020W_ER no real function4, no gene assigned.
- YOL020W_misf_G3 -> YOL020W_misf_G4 in the endoplasmic reticulum. YOL020W_GPImisfoldII, no gene assigned.
- YOL020W_misf_G4 -> YOL020W_misf_G5 in the endoplasmic reticulum. YOL020W_Survaliancecplx formation of misfoled protein_Yos9p_Hrd3p_Hrd1p_Usa1p_Der1p, no gene assigned.
- YOL020W_misf -> YOL020W_misf2 in the endoplasmic reticulum. YOL020W_cycle_accumulation, no gene assigned.
- 150 H2O + 150 ATP + YOL020W_misf2 -> 150 H+ + 150 phosphate + 150 ADP + YOL020W_misfolding_acc in the endoplasmic reticulum. YOL020W cycle accumulation sec acc kar2p complex, no gene assigned.
- YOL020W_misf_G6 -> YOL020W_misfolding in the cytoplasm. YOL020W ERAD sec Dsk2p Rad23p Uba1p complex, no gene assigned.
- YOL020W_misfolding -> YOL020W_subunit in the cytoplasm. YOL020W_degradation_misfolding_c, no gene assigned.
- 769 H2O + 769 ATP + YOL020W_subunit -> 769 H+ + 769 phosphate + 21 L-glutamate + 12 L-methionine + 41 L-alanine + 15 L-glutamine + 769 ADP + 21 L-aspartate + 53 L-glycine + 19 L-arginine + 21 L-asparagine + 55 L-serine + 14 L-cysteine + 14 L-histidine + 61 L-isoleucine + 19 L-proline + 21 L-threonine + 17 L-tryptophan + 16 L-tyrosine + 57 L-leucine + 30 L-lysine + 41 L-phenylalanine + 45 L-valine in the cytoplasm. r_YOL020W_subunit_degradation, no gene assigned.
- H2O + GTP + YOL020W -> H+ + phosphate + GDP + YOL020W_COP_coated in the endoplasmic reticulum. YOL020W_COPII_TransM_ERGL1B_sec_Sec12p_Sar1p_Sec23p_Sec24p_Bet1p_Bos1p_complex Pre budding complex forming for soluble proteins, no gene assigned.
- YOL020W -> YOL020W_mature in the Golgi. YOL020W Mature, no gene assigned.
- YOL033W_peptide -> YOL033W_folding in the mitochondrion. YOL033W folding into m, no gene assigned.
- YOL033W_folding -> YOL033W_misfolding in the mitochondrion. YOL033W Misfolding, no gene assigned.
- YOL033W_misfolding -> YOL033W_subunit in the mitochondrion. YOL033W Misfolding, no gene assigned.
- YOL052C_peptide -> YOL052C_folding in the nucleus. YOL052C folding into n, no gene assigned.
- YOL052C_folding -> YOL052C_misfolding in the nucleus. YOL052C Misfolding, no gene assigned.
- YOL052C_misfolding -> YOL052C_subunit in the nucleus. YOL052C Misfolding, no gene assigned.
- 10 H2O + 10 ATP + YOL065C -> 10 H+ + 10 phosphate + 10 ADP + YOL065C_misf in the endoplasmic reticulum. YOL065C ERAD misfold sec Kar2p complex, no gene assigned.
- YOL065C_misf -> YOL065C_misf_G1 in the endoplasmic reticulum. YOL065C_ERAD2B, no gene assigned.
- YOL065C_misf_G1 -> YOL065C_misf_G2 in the endoplasmic reticulum. YOL065C_ER no real function3, no gene assigned.
- YOL065C_misf_G2 -> YOL065C_misf_G3 in the endoplasmic reticulum. YOL065C_ER no real function4, no gene assigned.
- YOL065C_misf_G3 -> YOL065C_misf_G4 in the endoplasmic reticulum. YOL065C_GPImisfoldII, no gene assigned.
- YOL065C_misf_G4 -> YOL065C_misf_G5 in the endoplasmic reticulum. YOL065C_Survaliancecplx formation of misfoled protein_Yos9p_Hrd3p_Hrd1p_Usa1p_Der1p, no gene assigned.
- YOL065C_misf -> YOL065C_misf2 in the endoplasmic reticulum. YOL065C_cycle_accumulation, no gene assigned.
- 100 H2O + 100 ATP + YOL065C_misf2 -> 100 H+ + 100 phosphate + 100 ADP + YOL065C_misfolding_acc in the endoplasmic reticulum. YOL065C cycle accumulation sec acc kar2p complex, no gene assigned.
- YOL065C_misf_G6 -> YOL065C_misfolding in the cytoplasm. YOL065C ERAD sec Dsk2p Rad23p Uba1p complex, no gene assigned.
- YOL065C_misfolding -> YOL065C_subunit in the cytoplasm. YOL065C_degradation_misfolding_c, no gene assigned.
- 499 H2O + 499 ATP + YOL065C_subunit -> 499 H+ + 499 phosphate + 22 L-glutamate + 4 L-methionine + 13 L-alanine + 13 L-glutamine + 499 ADP + 18 L-aspartate + 25 L-glycine + 17 L-arginine + 27 L-asparagine + 26 L-serine + 9 L-cysteine + 8 L-histidine + 22 L-isoleucine + 16 L-proline + 28 L-threonine + 8 L-tryptophan + 17 L-tyrosine + 45 L-leucine + 24 L-lysine + 18 L-phenylalanine + 25 L-valine in the cytoplasm. r_YOL065C_subunit_degradation, no gene assigned.
- H2O + GTP + YOL065C -> H+ + phosphate + GDP + YOL065C_COP_coated in the endoplasmic reticulum. YOL065C_s_COPII_normal_ERGL1A_sec_Sec12p_Sar1p_Sec23p_Sec24p_Erv29p_Bet1p_Bos1p_complex Pre budding complex forming for soluble proteins, no gene assigned.
- YOL065C -> YOL065C_mature in the Golgi. YOL065C Mature, no gene assigned.
- YOL068C_peptide -> YOL068C_folding in the nucleus. YOL068C folding into n, no gene assigned.
- YOL068C_folding -> YOL068C_misfolding in the nucleus. YOL068C Misfolding, no gene assigned.
- YOL068C_misfolding -> YOL068C_subunit in the nucleus. YOL068C Misfolding, no gene assigned.
- YOL075C_misfolding -> YOL075C_subunit in the cytoplasm. YOL075C_degradation_misfolding_c, no gene assigned.
- 1682 H2O + 1682 ATP + YOL075C_subunit -> 1682 H+ + 1682 phosphate + 69 L-glutamate + 37 L-methionine + 76 L-alanine + 42 L-glutamine + 1682 ADP + 60 L-aspartate + 80 L-glycine + 55 L-arginine + 64 L-asparagine + 110 L-serine + 27 L-cysteine + 23 L-histidine + 95 L-isoleucine + 43 L-proline + 86 L-threonine + 11 L-tryptophan + 49 L-tyrosine + 143 L-leucine + 69 L-lysine + 75 L-phenylalanine + 81 L-valine in the cytoplasm. r_YOL075C_subunit_degradation, no gene assigned.
- 9 GDP-alpha-D-mannose + YOL075C_M8 -> 9 GDP + YOL075C_M8_GNG_G1 in the Golgi. YOL075C M8 GLNG Golgi N linked glycosylation I sec Och1p complex, no gene assigned.
- 81 GDP-alpha-D-mannose + YOL075C_M8_GNG_G1 -> 81 GDP + YOL075C_M8_GNG_G2 in the Golgi. YOL075C M8 GLNG Golgi N linked glycosylation II sec MPOLI complex, no gene assigned.
- 270 GDP-alpha-D-mannose + YOL075C_M8_GNG_G2 -> 270 GDP + YOL075C_M8_GNG_G3 in the Golgi. YOL075C M8 GLNG Golgi N linked glycosylation III sec MPoLII complex, no gene assigned.
- 9 GDP-alpha-D-mannose + YOL075C_M8_GNG_G3 -> 9 GDP + YOL075C_M8_GNG_G4 in the Golgi. YOL075C M8 GLNG Golgi N linked glycosylation II sec Mnn1p Mnn2p Mnn5p complex, no gene assigned.
- YOL075C_M8_GNG_G4 -> YOL075C_M8_GNG_G4_mature in the Golgi. YOL075C_M8_GNG_G4 Mature, no gene assigned.
- YOL077W_A_peptide -> YOL077W_A_folding in the mitochondrion. YOL077W_A folding into m, no gene assigned.
- YOL077W_A_folding -> YOL077W_A_misfolding in the mitochondrion. YOL077W_A Misfolding, no gene assigned.
- YOL077W_A_misfolding -> YOL077W_A_subunit in the mitochondrion. YOL077W_A Misfolding, no gene assigned.
- YOL092W_misfolding -> YOL092W_subunit in the cytoplasm. YOL092W_degradation_misfolding_c, no gene assigned.
- 400 H2O + 400 ATP + YOL092W_subunit -> 400 H+ + 400 phosphate + 12 L-glutamate + 9 L-methionine + 14 L-alanine + 13 L-glutamine + 400 ADP + 14 L-aspartate + 17 L-glycine + 8 L-arginine + 21 L-asparagine + 27 L-serine + 5 L-cysteine + 3 L-histidine + 30 L-isoleucine + 16 L-proline + 8 L-threonine + 7 L-tryptophan + 12 L-tyrosine + 38 L-leucine + 9 L-lysine + 22 L-phenylalanine + 24 L-valine in the cytoplasm. r_YOL092W_subunit_degradation, no gene assigned.
- 3 GDP-alpha-D-mannose + YOL092W_M8 -> 3 GDP + YOL092W_M8_GNG_G1 in the Golgi. YOL092W M8 GLNG Golgi N linked glycosylation I sec Och1p complex, no gene assigned.
- 27 GDP-alpha-D-mannose + YOL092W_M8_GNG_G1 -> 27 GDP + YOL092W_M8_GNG_G2 in the Golgi. YOL092W M8 GLNG Golgi N linked glycosylation II sec MPOLI complex, no gene assigned.
- 90 GDP-alpha-D-mannose + YOL092W_M8_GNG_G2 -> 90 GDP + YOL092W_M8_GNG_G3 in the Golgi. YOL092W M8 GLNG Golgi N linked glycosylation III sec MPoLII complex, no gene assigned.
- 3 GDP-alpha-D-mannose + YOL092W_M8_GNG_G3 -> 3 GDP + YOL092W_M8_GNG_G4 in the Golgi. YOL092W M8 GLNG Golgi N linked glycosylation II sec Mnn1p Mnn2p Mnn5p complex, no gene assigned.
- YOL092W_M8_GNG_G4 -> YOL092W_M8_GNG_G4_mature in the Golgi. YOL092W_M8_GNG_G4 Mature, no gene assigned.
- YOL096C_peptide -> YOL096C_folding in the mitochondrion. YOL096C folding into m, no gene assigned.
- YOL096C_folding -> YOL096C_misfolding in the mitochondrion. YOL096C Misfolding, no gene assigned.
- YOL096C_misfolding -> YOL096C_subunit in the mitochondrion. YOL096C Misfolding, no gene assigned.
- YOL103W_misfolding -> YOL103W_subunit in the cytoplasm. YOL103W_degradation_misfolding_c, no gene assigned.
- 791 H2O + 791 ATP + YOL103W_subunit -> 791 H+ + 791 phosphate + 25 L-glutamate + 16 L-methionine + 45 L-alanine + 23 L-glutamine + 791 ADP + 22 L-aspartate + 52 L-glycine + 20 L-arginine + 24 L-asparagine + 55 L-serine + 10 L-cysteine + 10 L-histidine + 57 L-isoleucine + 20 L-proline + 43 L-threonine + 9 L-tryptophan + 15 L-tyrosine + 52 L-leucine + 32 L-lysine + 42 L-phenylalanine + 38 L-valine in the cytoplasm. r_YOL103W_subunit_degradation, no gene assigned.
- GDP-alpha-D-mannose + YOL103W_M8 -> GDP + YOL103W_M8_GNG_G1 in the Golgi. YOL103W M8 GLNG Golgi N linked glycosylation I sec Och1p complex, no gene assigned.
- 9 GDP-alpha-D-mannose + YOL103W_M8_GNG_G1 -> 9 GDP + YOL103W_M8_GNG_G2 in the Golgi. YOL103W M8 GLNG Golgi N linked glycosylation II sec MPOLI complex, no gene assigned.
- 30 GDP-alpha-D-mannose + YOL103W_M8_GNG_G2 -> 30 GDP + YOL103W_M8_GNG_G3 in the Golgi. YOL103W M8 GLNG Golgi N linked glycosylation III sec MPoLII complex, no gene assigned.
- GDP-alpha-D-mannose + YOL103W_M8_GNG_G3 -> GDP + YOL103W_M8_GNG_G4 in the Golgi. YOL103W M8 GLNG Golgi N linked glycosylation II sec Mnn1p Mnn2p Mnn5p complex, no gene assigned.
- YOL103W_M8_GNG_G4 -> YOL103W_M8_GNG_G4_mature in the Golgi. YOL103W_M8_GNG_G4 Mature, no gene assigned.
- 14 H2O + 14 ATP + YOL122C -> 14 H+ + 14 phosphate + 14 ADP + YOL122C_misf in the endoplasmic reticulum. YOL122C ERAD misfold sec Kar2p complex, no gene assigned.
- YOL122C_misf -> YOL122C_misf_G1 in the endoplasmic reticulum. YOL122C_ERAD2B, no gene assigned.
- YOL122C_misf_G1 -> YOL122C_misf_G2 in the endoplasmic reticulum. YOL122C_ER no real function3, no gene assigned.
- YOL122C_misf_G2 -> YOL122C_misf_G3 in the endoplasmic reticulum. YOL122C_ER no real function4, no gene assigned.
- YOL122C_misf_G3 -> YOL122C_misf_G4 in the endoplasmic reticulum. YOL122C_GPImisfoldII, no gene assigned.
- YOL122C_misf_G4 -> YOL122C_misf_G5 in the endoplasmic reticulum. YOL122C_Survaliancecplx formation of misfoled protein_Yos9p_Hrd3p_Hrd1p_Usa1p_Der1p, no gene assigned.
- YOL122C_misf -> YOL122C_misf2 in the endoplasmic reticulum. YOL122C_cycle_accumulation, no gene assigned.
- 140 H2O + 140 ATP + YOL122C_misf2 -> 140 H+ + 140 phosphate + 140 ADP + YOL122C_misfolding_acc in the endoplasmic reticulum. YOL122C cycle accumulation sec acc kar2p complex, no gene assigned.
- YOL122C_misf_G6 -> YOL122C_misfolding in the cytoplasm. YOL122C ERAD sec Dsk2p Rad23p Uba1p complex, no gene assigned.
- YOL122C_misfolding -> YOL122C_subunit in the cytoplasm. YOL122C_degradation_misfolding_c, no gene assigned.
- 747 H2O + 747 ATP + YOL122C_subunit -> 747 H+ + 747 phosphate + 30 L-glutamate + 16 L-methionine + 50 L-alanine + 15 L-glutamine + 747 ADP + 22 L-aspartate + 31 L-glycine + 21 L-arginine + 25 L-asparagine + 50 L-serine + 15 L-cysteine + 11 L-histidine + 55 L-isoleucine + 19 L-proline + 29 L-threonine + 6 L-tryptophan + 18 L-tyrosine + 55 L-leucine + 26 L-lysine + 28 L-phenylalanine + 54 L-valine in the cytoplasm. r_YOL122C_subunit_degradation, no gene assigned.
- H2O + GTP + YOL122C -> H+ + phosphate + GDP + YOL122C_COP_coated in the endoplasmic reticulum. YOL122C_COPII_TransM_ERGL1B_sec_Sec12p_Sar1p_Sec23p_Sec24p_Bet1p_Bos1p_complex Pre budding complex forming for soluble proteins, no gene assigned.
- YOL122C -> YOL122C_mature in the Golgi. YOL122C Mature, no gene assigned.
- 22 H2O + 22 ATP + YOL130W -> 22 H+ + 22 phosphate + 22 ADP + YOL130W_misf in the endoplasmic reticulum. YOL130W ERAD misfold sec Kar2p complex, no gene assigned.
- YOL130W_misf -> YOL130W_misf_G1 in the endoplasmic reticulum. YOL130W_ERAD2B, no gene assigned.
- YOL130W_misf_G1 -> YOL130W_misf_G2 in the endoplasmic reticulum. YOL130W_ER no real function3, no gene assigned.
- YOL130W_misf_G2 -> YOL130W_misf_G3 in the endoplasmic reticulum. YOL130W_ER no real function4, no gene assigned.
- YOL130W_misf_G3 -> YOL130W_misf_G4 in the endoplasmic reticulum. YOL130W_GPImisfoldII, no gene assigned.
- YOL130W_misf_G4 -> YOL130W_misf_G5 in the endoplasmic reticulum. YOL130W_Survaliancecplx formation of misfoled protein_Yos9p_Hrd3p_Hrd1p_Usa1p_Der1p, no gene assigned.
- YOL130W_misf -> YOL130W_misf2 in the endoplasmic reticulum. YOL130W_cycle_accumulation, no gene assigned.
- 220 H2O + 220 ATP + YOL130W_misf2 -> 220 H+ + 220 phosphate + 220 ADP + YOL130W_misfolding_acc in the endoplasmic reticulum. YOL130W cycle accumulation sec acc kar2p complex, no gene assigned.
- YOL130W_misf_G6 -> YOL130W_misfolding in the cytoplasm. YOL130W ERAD sec Dsk2p Rad23p Uba1p complex, no gene assigned.
- YOL130W_misfolding -> YOL130W_subunit in the cytoplasm. YOL130W_degradation_misfolding_c, no gene assigned.
- 1116 H2O + 1116 ATP + YOL130W_subunit -> 1116 H+ + 1116 phosphate + 56 L-glutamate + 23 L-methionine + 56 L-alanine + 33 L-glutamine + 1116 ADP + 50 L-aspartate + 37 L-glycine + 46 L-arginine + 47 L-asparagine + 110 L-serine + 11 L-cysteine + 25 L-histidine + 43 L-isoleucine + 46 L-proline + 53 L-threonine + 7 L-tryptophan + 24 L-tyrosine + 60 L-leucine + 50 L-lysine + 34 L-phenylalanine + 49 L-valine in the cytoplasm. r_YOL130W_subunit_degradation, no gene assigned.
- H2O + GTP + YOL130W -> H+ + phosphate + GDP + YOL130W_COP_coated in the endoplasmic reticulum. YOL130W_COPII_TransM_ERGL1B_sec_Sec12p_Sar1p_Sec23p_Sec24p_Bet1p_Bos1p_complex Pre budding complex forming for soluble proteins, no gene assigned.